One subsystem of KBase model GCF_000177235.2, a genome-scale metabolic model of Evansella cellulosilytica DSM 2522: 4 reactions and 4 genes.
The model file names no subsystems; reactions are grouped by the subsystem or pathway that their identifiers have in BiGG, VMH, KEGG or MetaCyc, so a group may be only a fragment of its pathway.

1. rxn02527, EC 1.1.1.-
   NADH + H+ + Butanal ⇌ NAD + n-Butanol  (cytosol)
   Genes: BCELL_RS16665

2. Acetoacetate:CoA ligase (AMP-forming), EC 6.2.1.16
   ATP + CoA + Acetoacetate → PPi + AMP + H+ + Acetoacetyl-CoA  (cytosol)
   Genes: BCELL_RS15635

3. butanoyl-CoA:phosphate butanoyltransferase, EC 2.3.1.19
   Phosphate + Butyryl-CoA ⇌ CoA + Butanoylphosphate  (cytosol)
   Genes: BCELL_RS08710

4. ATP:butanoate 1-phosphotransferase, EC 2.7.2.7
   ATP + Butyrate ⇌ ADP + Butanoylphosphate  (cytosol)
   Genes: BCELL_RS08720

Subsystem: Butanoate metabolism